Cardiolipin Biosynthesis CL(15:0/21:0/22:0/a-25:0) (SMP0222222)

Organism: Homo sapiens
Category: Metabolite Pathway / Metabolic

Reactions among these elements:
1. Dihydroxyacetone phosphate + NADH => Glycerol 3-phosphate + NAD; catalyst: Glycerol-3-phosphate dehydrogenase [NAD(+)], cytoplasmic (GPD1)
2. CDP-DG(15:0/15:0) + Glycerol 3-phosphate => PGP(15:0/15:0) + Cytidine monophosphate; catalyst: CDP-diacylglycerol--glycerol-3-phosphate 3-phosphatidyltransferase, mitochondrial

Proteins:
Glycerol-3-phosphate dehydrogenase [NAD(+)], cytoplasmic (GPD1, P21695); 1-Acyl-sn-glycerol-3-phosphate acyltransferase epsilon (AGPAT5, Q9NUQ2); Phosphatidate cytidylyltransferase 2 (CDS2, O95674); CDP-diacylglycerol--glycerol-3-phosphate 3-phosphatidyltransferase, mitochondrial (PGS1, Q32NB8); Phosphatidylglycerophosphatase and protein-tyrosine phosphatase 1 (PTPMT1, Q8WUK0); Cardiolipin synthase (CRLS1, Q9UJA2); Glycerol-3-phosphate acyltransferase

Genes in the diagram:
GPAM

Metabolites:
CDP-DG(15:0/15:0); Coenzyme A; Cytidine monophosphate; Cytidine triphosphate; Dihydroxyacetone phosphate; Glycerol 3-phosphate; Hydrogen Ion; LysoPA(15:0/0:0); NAD; NADH; Oleoyl-CoA; PA(15:0/15:0); PG(16:0/16:0); PGP(15:0/15:0); Phosphate; Pyrophosphate; Tetradecanoyl-CoA ; Water

Summary:
Cardiolipin (CL) is an important component of the inner mitochondrial membrane where it constitutes about 20% of the total lipid composition. It is essential for the optimal function of numerous enzymes that are involved in mitochondrial energy metabolism (Wikipedia). Cardiolipin biosynthesis occurs mainly in the mitochondria, but there also exists an alternative synthesis route for CDP-diacylglycerol that takes place in the endoplasmic reticulum. This second route may supplement this pathway. All membrane-localized enzymes are coloured dark green in the image. First, dihydroxyacetone phosphate (or glycerone phosphate) from glycolysis is used by the cytosolic enzyme glycerol-3-phosphate dehydrogenase [NAD(+)] to synthesize sn-glycerol 3-phosphate. Second, the mitochondrial outer membrane enzyme glycerol-3-phosphate acyltransferase esterifies an acyl-group to the sn-1 position of sn-glycerol 3-phosphate to form 1-acyl-sn-glycerol 3-phosphate (lysophosphatidic acid or LPA). Third, the enzyme 1-acyl-sn-glycerol-3-phosphate acyltransferase converts LPA into phosphatidic acid (PA or 1,2-diacyl-sn-glycerol 3-phosphate) by esterifying an acyl-group to the sn-2 position of the glycerol backbone. PA is then transferred to the inner mitochondrial membrane to continue cardiolipin synthesis. Fourth, magnesium-dependent phosphatidate cytidylyltransferase catalyzes the conversion of PA into CDP-diacylglycerol. Fifth, CDP-diacylglycerol--glycerol-3-phosphate 3-phosphatidyltransferase synthesizes phosphatidylglycerophosphate (PGP). Sixth, phosphatidylglycerophosphatase and protein-tyrosine phosphatase dephosphorylates PGP to form phosphatidylglycerol (PG). Last, cardiolipin synthase catalyzes the synthesis of cardiolipin by transferring a phosphatidyl group from a second CDP-diacylglycerol to PG. It requires a divalent metal cation cofactor.

References:
PMID 16678169, PMID 21173190, PMID 22409430, PMID 18238778, PMID 16460752, PMID 24549054, PMID 7772607, PMID 14702039, PMID 17974005